One subsystem of Genome-scale metabolic model for hepatocytes, iHepatocytes2322 (SysBioChalmers/EnzymeConstrained_humanModels), a genome-scale metabolic model of an organism or community that the file does not name: 36 reactions and 43 genes.

1. HMR_0712, EC 1.1.1.42
   isocitrate + NADP+ => AKG + CO2 + H+ + NADPH  (compartment p)
   Genes: IDH1 or IDH2

2. HMR_3992, EC 1.6.2.2
   2 ferricytochrome B5 + H+ + NADH <=> 2 ferrocytochrome B5 + NAD+  (cytosol)
   Genes: CYB5R4 or CYB5R3 or CYB5R1 or CYB5R2 or CYB5RL

3. HMR_4228, EC 1.13.11.6
   3-hydroxyanthranilate + O2 => 2-amino-3-carboxymuconate semialdehyde  (cytosol)
   Genes: HAAO

4. HMR_4263, EC 3.6.1.22
   H2O + NAD+ => AMP + H+ + nicotinamide D-ribonucleotide  (cytosol)
   Genes: NUDT12

5. HMR_4259, EC 3.5.1.42
   H+ + H2O + nicotinamide D-ribonucleotide => NH3 + nicotinate ribonucleotide  (cytosol)

6. HMR_4252, EC 3.1.3.5
   H2O + nicotinate ribonucleotide => nicotinate D-ribonucleoside + Pi  (cytosol)
   Genes: ACPP or NT5C2 or NT5C1A or NT5C3A or NT5C or NT5E or NT5C3B or NT5C1B or NT5M

7. HMR_4253
   ATP + nicotinate D-ribonucleoside => ADP + nicotinate ribonucleotide  (cytosol)

8. HMR_4254, EC 2.4.2.11
   H+ + nicotinate + PRPP <=> nicotinate ribonucleotide + PPi  (cytosol)
   Genes: NAPRT

9. HMR_4257, EC 2.7.7.1, 2.7.7.18
   ATP + nicotinate ribonucleotide <=> deamido-NAD + PPi  (cytosol)
   Genes: NMNAT2 or NMNAT3 or NMNAT1

10. HMR_4255, EC 3.6.1.22, 3.6.1.9
   deamido-NAD + H2O => AMP + nicotinate ribonucleotide  (cytosol)
   Genes: NUDT12 or ENPP3 or ENPP1

11. HMR_4260, EC 6.3.5.1
   ATP + deamido-NAD + glutamine + H2O => AMP + glutamate + NAD+ + PPi  (cytosol)
   Genes: NADSYN1

12. HMR_4261, EC 6.3.5.1
   ATP + deamido-NAD + NH3 => AMP + NAD+ + PPi  (cytosol)
   Genes: NADSYN1

13. HMR_4662, EC 2.4.2.1
   nicotinate D-ribonucleoside + Pi => H+ + nicotinate + ribose-1-phosphate  (cytosol)
   Genes: PNP

14. HMR_8791, EC 2.4.2.1
   H+ + nicotinamide + ribose-1-phosphate <=> nicotinamide ribonucleoside + Pi  (cytosol)
   Genes: PNP

15. HMR_4265, EC 2.7.1.22
   ATP + nicotinamide ribonucleoside => ADP + H+ + nicotinamide D-ribonucleotide  (cytosol)
   Genes: NMRK1

16. HMR_4262, EC 2.4.2.12
   nicotinamide D-ribonucleotide + PPi <=> nicotinamide + PRPP  (cytosol)
   Genes: NAMPT

17. HMR_7676, EC 2.1.1.1
   H+ + nicotinamide + SAM => 1-methylnicotinamide + SAH  (cytosol)
   Genes: NNMT

18. HMR_7677, EC 1.2.3.1
   1-methylnicotinamide + H2O + O2 => H+ + H2O2 + N1-methyl-4-pyridone-5-carboxamide  (cytosol)
   Genes: AOX1

19. HMR_7678, EC 1.2.3.1
   1-methylnicotinamide + H2O + O2 => H+ + H2O2 + N1-methyl-2-pyridone-5-carboxamide  (cytosol)
   Genes: AOX1

20. HMR_4251, EC 2.4.2.19
   H+ + PRPP + quinolinate => CO2 + nicotinate ribonucleotide + PPi  (cytosol)
   Genes: QPRT

21. HMR_4264, EC 3.1.3.5
   H+ + H2O + nicotinamide D-ribonucleotide => nicotinamide ribonucleoside + Pi  (cytosol)
   Genes: ACPP or NT5C2 or NT5C1A or NT5C3A or NT5C or NT5E or NT5C3B or NT5C1B or NT5M

22. HMR_4267, EC 2.7.7.1
   ATP + H+ + nicotinamide D-ribonucleotide => NAD+ + PPi  (mitochondrion)
   Genes: NMNAT2 or NMNAT3 or NMNAT1

23. HMR_4268, EC 2.7.1.23
   ATP + NAD+ => ADP + NADP+  (mitochondrion)
   Genes: NADK or NADK2

24. HMR_4269, EC 2.7.1.23
   ATP + NAD+ => ADP + NADP+  (cytosol)
   Genes: NADK or NADK2

25. HMR_4270, EC 3.1.3.2
   H2O + NADP+ => NAD+ + Pi  (cytosol)
   Genes: ACPP or ACP5 or ACP4 or ACP1 or PXYLP1 or ACP6

26. HMR_4271, EC 1.6.1.1, 1.6.1.2
   H+ [cytosol] + NADH [mitochondrion] + NADP+ [mitochondrion] => H+ [mitochondrion] + NAD+ [mitochondrion] + NADPH [mitochondrion]
   Genes: NNT

27. HMR_4276, EC 2.7.7.1
   ATP + nicotinate ribonucleotide <=> deamido-NAD + PPi  (nucleus)
   Genes: NMNAT1

28. HMR_4278, EC 6.3.5.1
   ATP + deamido-NAD + NH3 => AMP + NAD+ + PPi  (nucleus)
   Genes: NADSYN1

29. HMR_4279, EC 2.7.1.23
   ATP + NAD+ => ADP + NADP+  (nucleus)
   Genes: NADK or NADK2

30. HMR_7142, EC 3.2.2.5
   H2O + NAD+ => ADP-ribose + H+ + nicotinamide  (compartment s)
   Genes: CD38 or BST1

31. HMR_7143, EC 3.2.2.5
   H2O + NAD+ => ADP-ribose + H+ + nicotinamide  (cytosol)
   Genes: CD38 or BST1

32. HMR_7623, EC 2.4.2.31
   L-arginine + NAD+ => omega-N-(ADP-D-ribosyl)-L-arginine + H+ + nicotinamide  (cytosol)
   Genes: ART1 or ART5

33. HMR_7625, EC 2.4.2.31
   L-arginine + NAD+ => N(omega)-(ADP-D-ribosyl)-L-arginine + nicotinamide  (cytosol)
   Genes: ART1 or ART5

34. HMR_7627, EC 3.2.2.5
   H2O + NADP+ => ADP-ribose-2-phosphate + H+ + nicotinamide  (cytosol)
   Genes: CD38 or BST1

35. HMR_8788, EC 3.2.2.5
   H2O + NADP+ => ADP-ribose-2-phosphate + H+ + nicotinamide  (compartment s)
   Genes: CD38 or BST1

36. HMR_8790, EC 2.7.7.1
   ATP + H+ + nicotinamide D-ribonucleotide => NAD+ + PPi  (nucleus)
   Genes: NMNAT1

Subsystem: Nicotinate and nicotinamide metabolism